Tetrahydrobiopterin metabolism in Streptococcus agalactiae GB00651
Subsystem of AGORA2 Streptococcus agalactiae GB00651, a genome-scale metabolic model of Streptococcus agalactiae GB00651, version 2.01. It holds 4 reactions and 4 genes.

1. GTP Cyclohydrolase I, EC 3.5.4.16
   GTP + Water → 7,8-dihydroneopterin 3-triphosphate(4-) + Formate + proton  (cytosol)
   Genes: 1154926.3.1781_1.peg

2. Tetrahydrobiopterin-4A-Carbinolamine Dehydratase
   4a-hydroxytetrahydrobiopterin → 6,7-dihydrobiopterin + Water  (cytosol)
   Genes: WP_000403395.1

3. 6, 7-Dihydropteridine Reductase, EC 1.5.1.34
   6,7-dihydrobiopterin + proton + Nicotinamide adenine dinucleotide - reduced → Nicotinamide adenine dinucleotide + 5,6,7,8-tetrahydrobiopterin  (cytosol)
   Genes: SAG0335_RS118510 or SAG0335_RS118870

4. NADPH:6, 7-Dihydropteridine Oxidoreductase Ec:1.5.1.34
   6,7-dihydrobiopterin + proton + Nicotinamide adenine dinucleotide phosphate - reduced → Nicotinamide adenine dinucleotide phosphate + 5,6,7,8-tetrahydrobiopterin  (cytosol)
   Genes: SAG0335_RS118870 or SAG0335_RS118510

Genes: SAG0335_RS118510, SAG0335_RS118870, 1154926.3.1781_1.peg, WP_000403395.1